SRR9222312.asm1 (Gibbons-Lab/2021_microbiome_course_data): Pyrimidine metabolism
Organism: an organism or community that the file does not name
8 reactions and 6 genes.
The model file names no subsystems; reactions are grouped by the subsystem or pathway that their identifiers have in BiGG, VMH, KEGG or MetaCyc, so a group may be only a fragment of its pathway.

reaction | equation | compartment | EC | gene rule | PMID
DCMP deaminase | DCMP + H2O + H+ -> DUMP + Ammonium | cytosol | 3.5.4.12 | k141_20_59 | -
Dihydropyrimidinase | 5,6-dihydrouracil + H2O -> N-Carbamoyl-beta-alanine + H+ | cytosol | 3.5.2.2 | k141_13_10 | -
Pyrimidine-nucleoside phosphorylase (cytosine) | Cytosine + Alpha-D-Ribose 1-phosphate <-> Cytidine + Phosphate | cytosol | 2.4.2.2 | k141_21_72 | -
ITP:cytidine 5'-phosphotransferase | Cytidine + ITP -> CMP + H+ + IDP | cytosol | 2.7.1.48 | k141_27_83 | -
Pyruvate kinase(5) | H+ + IDP + Phosphoenolpyruvate -> ITP + Pyruvate | cytosol | 2.7.1.40 | k141_27_2 | -
Uridine kinase (ITP:Uridine) | ITP + Uridine -> H+ + IDP + UMP | cytosol | 2.7.1.48 | k141_27_83 | -
RNTR3_2 | CTP + Reduced FMN -> DCTP + FMN C17H19N4O9P + H2O | cytosol | - | k141_28_135 | -
RNTR4_2 | Reduced FMN + UTP -> DUTP + FMN C17H19N4O9P + H2O | cytosol | - | k141_28_135 | -